One subsystem of Path2Models BMID000000142531, a genome-scale metabolic model of Alteromonas macleodii (strain English Channel 673): 31 reactions and 28 genes.
The model assigns no subsystems; reactions are grouped by the KEGG pathway of their KEGG reaction, so a group may be only a fragment of its pathway. Arrows are two-way because the pipeline did not curate directions.

1. UDP-glucose 4-epimerase, EC 5.1.3.2
   UDP-D-glucose(2-) ⇌ UDP-alpha-D-galactose  (intracellular)
   Genes: AMEC673_04405

2. UDP-glucose:alpha-D-galactose-1-phosphate uridylyltransferase, EC 2.7.7.12
   alpha-D-galactose 1-phosphate(2-) + UDP-D-glucose(2-) ⇌ alpha-D-glucose 1-phosphate(2-) + UDP-alpha-D-galactose  (intracellular)
   Genes: AMEC673_00940

3. alpha-D-Glucose 1-phosphate 1,6-phosphomutase, EC 5.4.2.10, 5.4.2.2, 5.4.2.5, 5.4.2.6, 5.4.2.8
   alpha-D-glucose 6-phosphate(2-) ⇌ alpha-D-glucose 1-phosphate(2-)  (intracellular)
   Genes: AMEC673_07030

4. UTP:alpha-D-glucose-1-phosphate uridylyltransferase, EC 2.7.7.9
   H(+) + diphosphate(3-) + UDP-D-glucose(2-) ⇌ H(+) + UTP (3-) + alpha-D-glucose 1-phosphate(2-)  (intracellular)
   Genes: AMEC673_04460

5. ATP:alpha-D-glucose-1-phosphate adenylyltransferase, EC 2.7.7.27
   H(+) + ATP + alpha-D-glucose 1-phosphate(2-) ⇌ diphosphate(3-) + ADP-D-glucose  (intracellular)
   Genes: AMEC673_07645

6. GTP:alpha-D-mannose-1-phosphate guanylyltransferase, EC 2.7.7.13
   H(+) + GTP + alpha-D-mannose 1-phosphate(2-) ⇌ diphosphate(3-) + GDP-alpha-D-mannose  (intracellular)
   Genes: AMEC673_07380 or AMEC673_16825

7. GDP:D-mannose-1-phosphate guanylyltransferase, EC 2.7.7.22
   H(+) + GDP-alpha-D-mannose + phosphate ⇌ H(+) + GDP(2-) + alpha-D-mannose 1-phosphate(2-)  (intracellular)
   Genes: AMEC673_07380 or AMEC673_16825

8. UTP:N-acetyl-alpha-D-glucosamine-1-phosphate uridylyltransferase, EC 2.7.7.23
   H(+) + diphosphate(3-) + UDP-N-acetyl-alpha-D-glucosamine(2-) ⇌ H(+) + UTP (3-) + N-acetyl-alpha-D-glucosamine 1-phosphate(2-)  (intracellular)
   Genes: AMEC673_18530

9. Acetyl-CoA:D-glucosamine-1-phosphate N-acetyltransferase, EC 2.3.1.157
   H(+) + CoA + N-acetyl-alpha-D-glucosamine 1-phosphate(2-) ⇌ acetyl-CoA(4-) + alpha-D-glucosamine 1-phosphate(1-)  (intracellular)
   Genes: AMEC673_18530

10. acetyl-CoA:D-glucosamine-6-phosphate N-acetyltransferase, EC 2.3.1.4
   H(+) + CoA + N-acetyl-D-glucosamine 6-phosphate ⇌ acetyl-CoA(4-) + 2-ammonio-2-deoxy-D-glucopyranose 6-phosphate(1-)  (intracellular)
   Genes: AMEC673_14175

11. L-glutamine:D-fructose-6-phosphate isomerase (deaminating), EC 2.6.1.16
   L-glutamine zwitterion + beta-D-fructofuranose 6-phosphate(2-) ⇌ 2-ammonio-2-deoxy-D-glucopyranose 6-phosphate(1-) + L-glutamate  (intracellular)
   Genes: AMEC673_14180 or AMEC673_18515 or AMEC673_10145

12. N-Acetyl-D-glucosamine-6-phosphate amidohydrolase, EC 3.5.1.25
   H2O + N-acetyl-D-glucosamine 6-phosphate ⇌ acetate + 2-ammonio-2-deoxy-D-glucopyranose 6-phosphate(1-)  (intracellular)
   Genes: AMEC673_14175

13. D-Glucosamine 1-phosphate 1,6-phosphomutase, EC 5.4.2.10, 5.4.2.2
   alpha-D-glucosamine 1-phosphate(1-) ⇌ 2-ammonio-2-deoxy-D-glucopyranose 6-phosphate(1-)  (intracellular)
   Genes: AMEC673_08765

14. D-glucosamine-6-phosphate aminohydrolase (ketol isomerizing), EC 3.5.99.6
   H2O + 2-ammonio-2-deoxy-D-glucopyranose 6-phosphate(1-) ⇌ NH4(+) + beta-D-fructofuranose 6-phosphate(2-)  (intracellular)
   Genes: AMEC673_10145 or AMEC673_14180 or AMEC673_18515

15. alpha-D-Glucose 6-phosphate ketol-isomerase, EC 5.3.1.9
   beta-D-fructofuranose 6-phosphate(2-) ⇌ alpha-D-glucose 6-phosphate(2-)  (intracellular)
   Genes: AMEC673_14790

16. ATP:alpha-D-glucose 6-phosphotransferase, EC 2.7.1.1, 2.7.1.2
   H(+) + alpha-D-glucose 6-phosphate(2-) + ADP ⇌ ATP + alpha-D-glucose  (intracellular)
   Genes: AMEC673_11530

17. Polyphosphate:D-glucose 6-phosphotransferase, EC 2.7.1.63
   an oligophosphate + alpha-D-glucose ⇌ an oligophosphate + alpha-D-glucose 6-phosphate(2-)  (intracellular)
   Genes: AMEC673_11530

18. ATP:D-fructose 6-phosphotransferase, EC 2.7.1.1, 2.7.1.4
   H(+) + ADP + beta-D-fructofuranose 6-phosphate(2-) ⇌ beta-D-fructofuranose + ATP  (intracellular)
   Genes: AMEC673_17845

19. UTP:alpha-D-galactose-1-phosphate uridylyltransferase, EC 2.7.7.10
   H(+) + diphosphate(3-) + UDP-alpha-D-galactose ⇌ H(+) + UTP (3-) + alpha-D-galactose 1-phosphate(2-)  (intracellular)
   Genes: AMEC673_00940

20. ATP:D-galactose 1-phosphotransferase, EC 2.7.1.6
   H(+) + alpha-D-galactose 1-phosphate(2-) + ADP ⇌ ATP + D-galactopyranose  (intracellular)
   Genes: AMEC673_00945

21. CTP:N-acetylneuraminate cytidylyltransferase, EC 2.7.7.43
   H(+) + diphosphate(3-) + CMP-N-acetyl-beta-neuraminate ⇌ N-acetylneuraminate + CTP(3-)  (intracellular)
   Genes: AMEC673_04860

22. CTP:N-glycoloylneuraminate cytidylyltransferase, EC 2.7.7.43
   H(+) + diphosphate(3-) + CMP-N-glycoloyl-beta-neuraminate(2-) ⇌ N-glycoloylneuraminate + CTP(3-)  (intracellular)
   Genes: AMEC673_04860

23. UDP-glucuronate 4-epimerase, EC 5.1.3.6
   UDP-alpha-D-galacturonate ⇌ UDP-alpha-D-glucuronate(3-)  (intracellular)
   Genes: AMEC673_13375

24. UDP-glucose:NAD+ 6-oxidoreductase, EC 1.1.1.22
   H2O + UDP-D-glucose(2-) + 2 NAD(+) ⇌ 3 H(+) + 2 NADH(2-) + UDP-alpha-D-glucuronate(3-)  (intracellular)
   Genes: AMEC673_16830

25. UDP-N-acetylmuramate:NADP+ oxidoreductase, EC 1.1.1.158
   H(+) + NADH(2-) + UDP-N-acetyl-3-O-(1-carboxylatovinyl)-alpha-D-glucosamine ⇌ UDP-N-acetyl-alpha-D-muramate + NAD(+)  (intracellular)
   Genes: AMEC673_16770

26. UDP-N-acetylmuramate:NADP+ oxidoreductase, EC 1.1.1.158
   H(+) + UDP-N-acetyl-3-O-(1-carboxylatovinyl)-alpha-D-glucosamine + NADPH ⇌ NADP(+) + UDP-N-acetyl-alpha-D-muramate  (intracellular)
   Genes: AMEC673_16770

27. Phosphoenolpyruvate:UDP-N-acetyl-D-glucosamine 1-carboxyvinyl-transferase, EC 2.5.1.7
   UDP-N-acetyl-alpha-D-glucosamine(2-) + phosphoenolpyruvate ⇌ UDP-N-acetyl-3-O-(1-carboxylatovinyl)-alpha-D-glucosamine + phosphate  (intracellular)
   Genes: AMEC673_03690

28. N-acetylmuramate 6-phosphate hydro-lyase (N-acetyl-D-glucosamine 6-phosphate forming), EC 4.2.1.126
   (R)-lactate + N-acetyl-D-glucosamine 6-phosphate ⇌ N-acetyl-beta-muramate 6-phosphate + H2O  (intracellular)
   Genes: AMEC673_02245

29. chitobiose N-acetylglucosaminohydrolase, EC 3.2.1.52
   N,N'-diacetylchitobiose + H2O ⇌ 2 N-acetyl-D-glucosamine  (intracellular)
   Genes: AMEC673_02230 or AMEC673_07550 or AMEC673_14190

30. UDP-N-acetylglucosamine hydro-lyase (inverting; UDP-2-acetamido-2,6-dideoxy-beta-L-arabino-hexos-4-ulose-forming), EC 4.2.1.115
   UDP-N-acetyl-alpha-D-glucosamine(2-) ⇌ UDP-2-acetamido-2,6-dideoxy-beta-L-arabino-hex-4-ulose + H2O  (intracellular)
   Genes: AMEC673_04900

31. phosphoenolpyruvate:2,4-bis(acetylamino)-2,4,6-trideoxy-beta-L-altropyranose transferase (phosphate-hydrolysing, 2,7-acetylamino-transfering, 2-carboxy-2-oxoethyl-forming), EC 2.5.1.97
   H2O + 2,4-diacetamido-2,4,6-trideoxy-beta-L-altrose + phosphoenolpyruvate ⇌ pseudaminate + phosphate  (intracellular)
   Genes: AMEC673_04890

Genes: AMEC673_14790, AMEC673_07030, AMEC673_11530, AMEC673_04460, AMEC673_16830, AMEC673_17845, AMEC673_07380, AMEC673_16825, AMEC673_04405, AMEC673_00940, AMEC673_00945, AMEC673_14180, AMEC673_18515, AMEC673_10145, AMEC673_13375, AMEC673_07645, AMEC673_18530, AMEC673_04860, AMEC673_14175, AMEC673_08765, AMEC673_03690, AMEC673_16770, AMEC673_02245, AMEC673_02230, AMEC673_07550, AMEC673_14190, AMEC673_04900, AMEC673_04890

Subsystem: Amino sugar and nucleotide sugar metabolism